One subsystem of Roseibacterium-elongatum (paromita98/RECONSTRUCTION-OF-GENOME-SCALE-METABOLIC-MODEL), a genome-scale metabolic model of Roseicyclus elongatus: 17 reactions and 9 genes.

reaction | equation | compartment | EC | gene rule | PMID
(S)-malate:NAD+ oxidoreductase | NAD + L-Malate <-> H+ + NADH + Oxaloacetate | cytosol | 1.1.1.37 | NZ_CP004372_1_1667996_1668865 | -
L-Aspartate:2-oxoglutarate aminotransferase | 2-Oxoglutarate + L-Aspartate <-> L-Glutamate + Oxaloacetate | cytosol | 2.6.1.1 | NZ_CP004372_1_1245888_1247066 | -
L-Phenylalanine:2-oxoglutarate aminotransferase | 2-Oxoglutarate + L-Phenylalanine <-> L-Glutamate + Phenylpyruvate | cytosol | 2.6.1.1, 2.6.1.57, 2.6.1.27 | NZ_CP004372_1_1245888_1247066 | -
L-Tyrosine:2-oxoglutarate aminotransferase | 2-Oxoglutarate + L-Tyrosine <-> L-Glutamate + p-hydroxyphenylpyruvate | cytosol | 2.6.1.1 | NZ_CP004372_1_1245888_1247066 | -
L-Cysteine:2-oxoglutarate aminotransferase | 2-Oxoglutarate + L-Cysteine <-> L-Glutamate + Mercaptopyruvate | cytosol | 2.6.1.1 | NZ_CP004372_1_1245888_1247066 | -
L-Cysteate:2-oxoglutarate aminotransferase | 2-Oxoglutarate + L-Cysteate <-> L-Glutamate + 3-Sulfopyruvate | cytosol | 2.6.1.1 | NZ_CP004372_1_1245888_1247066 | -
3-Sulfino-L-alanine:2-oxoglutarate aminotransferase | 2-Oxoglutarate + 3-Sulfinoalanine <-> L-Glutamate + 3-Sulfinopyruvate | cytosol | 2.6.1.1 | NZ_CP004372_1_1245888_1247066 | -
L-erythro-4-Hydroxyglutamate:2-oxoglutarate aminotransferase | 2-Oxoglutarate + (2S,4R)-2-amino-4-hydroxypentanedioate <-> L-Glutamate + (2R)-2-hydroxy-4-oxopentanedioate | cytosol | 2.6.1.1 | NZ_CP004372_1_1245888_1247066 | -
(S)-malate hydro-lyase (fumarate-forming) | L-Malate <-> H2O + Fumarate | cytosol | 4.2.1.2 | NZ_CP004372_1_2637784_2636411 | -
fumarate reductase | Fumarate + Menaquinol 8 -> Succinate + Menaquinone 8 | cytosol | 1.3.5.1 | NZ_CP004372_1_1661608_1660919 | -
Succinate:CoA ligase (ADP-forming) | ATP + CoA + Succinate <-> Phosphate + ADP + Succinyl-CoA | cytosol | 6.2.1.5 | (NZ_CP004372_1_1671487_1672677 or NZ_CP004372_1_2182905_2184026) and (NZ_CP004372_1_1672686_1673549 or NZ_CP004372_1_2184096_2184971) | -
fumarate reductase complex (i.e. FRD, involved in anaerobic respiration, repressed in aerobic respiration) | Succinate + Ubiquinone-8 -> Fumarate + Ubiquinol-8 | cytosol | 1.3.5.1 | NZ_CP004372_1_1661608_1660919 or NZ_CP004372_1_1663525_1661729 | -
fumarate reductase | Fumarate + 2-Demethylmenaquinol 8 -> Succinate + 2-Demethylmenaquinone 8 | cytosol | 1.3.5.1 | NZ_CP004372_1_1661608_1660919 | -
Succinic dehydrogenase | Succinate + Ubiquinone-6 -> Fumarate + Ubiquinol-6 | cytosol | 1.3.5.1 | NZ_CP004372_1_1661608_1660919 or NZ_CP004372_1_1663525_1661729 | -
succinate dehydrogenase (menaquinol 7:0 proton) | Fumarate [cytosol] + mql7 [extracellular space] <-> Succinate [cytosol] + Menaquinone 7 [extracellular space] | several | 1.3.5.1 | NZ_CP004372_1_1661608_1660919 | -
succinate dehydrogenase (methylmenaquinol 7: 0proton) | Fumarate [cytosol] + methymenaquinol 7 [extracellular space] -> Succinate [cytosol] + methylmenaquinone 7 [extracellular space] | several | 1.3.5.1 | NZ_CP004372_1_1661608_1660919 | -
Itaconate:CoA ligase (ADP-forming) | H+ + ATP + CoA + Itaconate <-> Phosphate + ADP + Itaconyl-CoA | cytosol | 6.2.1.5 | (NZ_CP004372_1_1671487_1672677 or NZ_CP004372_1_2182905_2184026) and (NZ_CP004372_1_1672686_1673549 or NZ_CP004372_1_2184096_2184971) | -

Genes: NZ_CP004372_1_1667996_1668865, NZ_CP004372_1_1245888_1247066, NZ_CP004372_1_1671487_1672677, NZ_CP004372_1_2182905_2184026, NZ_CP004372_1_1672686_1673549, NZ_CP004372_1_2184096_2184971, NZ_CP004372_1_2637784_2636411, NZ_CP004372_1_1661608_1660919, NZ_CP004372_1_1663525_1661729

Subsystem: TCA cycle VIII (Chlamydia)